Gut microbiome atlas model msp_0923: Starch and sucrose metabolism
Organism: Veillonella seminalis (metagenomic species pangenome msp_0923)
8 reactions.
The model file names no subsystems; reactions are grouped by the subsystem or pathway that their identifiers have in BiGG, VMH, KEGG or MetaCyc, so a group may be only a fragment of its pathway.

1. beta-D-Glucoside glucohydrolase (rxn00020), EC 3.2.1.21
   H2O + CELB => 2 beta-D-Glucose  (cytosol)

2. alpha-D-Glucoside glucohydrolase (rxn00022), EC 3.2.1.20
   H2O + Maltose => 2 D-Glucose  (cytosol)

3. 1,4-beta-D-Glucan glucohydrolase (rxn00222), EC 3.2.1.74, 3.2.1.21
   H2O + CELB => 2 D-Glucose  (cytosol)

4. UDPglucuronate 4-epimerase (rxn01008), EC 5.1.3.6
   UDPglucuronate <=> UDPgalacturonate  (cytosol)

5. beta-D-Glucose 1-phosphate 1,6-phosphomutase (rxn01967), EC 5.4.2.6
   beta-D-Glucose 1-phosphate <=> beta-D-Glucose 6-phosphate  (cytosol)

6. 1,4-alpha-D-Glucan:orthophosphate alpha-D-glucosyltransferase (rxn06096), EC 2.4.1.1
   Phosphate + H+ + Starch <=> Glucose-1-phosphate + Amylose  (cytosol)

7. ATP:alpha-D-glucose-1-phosphate adenyltransferase (rxn00695), EC 2.7.7.27
   ATP + Glucose-1-phosphate <=> PPi + ADPglucose  (cytosol)

8. D-Glucoside glucohydrolase (rxn06403), EC 3.2.1.21
   H2O + D-Glucoside => D-Glucose + ROH  (cytosol)